A KEGG organism pathway
Organism: Erysipelotrichaceae bacterium I46 (Prokaryotes > Bacteria > other Bacillota > unclassified Erysipelotrichaceae) (part 1 of 5)
The steps and any description are KEGG's general ones. This genome's genes are matched to them by orthology.

Reaction sequence 1:
Step 1: Acetyl-[acyl-carrier protein] + Malonyl-[acyl-carrier protein] <=> Acetoacetyl-[acp]. Acetyl-[acyl-carrier protein] + Malonyl-[acyl-carrier protein] <=> Acetoacetyl-[acp] + CO2 + Acyl-carrier protein (R04355, EC 2.3.1.179). Catalysed by 3-oxoacyl-[acyl-carrier-protein] synthase II: A4V01_17355.
Step 2: Acetoacetyl-[acp] <=> (3R)-3-Hydroxybutanoyl-[acyl-carrier protein]. (3R)-3-Hydroxybutanoyl-[acyl-carrier protein] + NADP+ <=> Acetoacetyl-[acp] + NADPH + H+ (R04533, EC 1.1.1.100). Catalysed by 3-oxoacyl-[acyl-carrier protein] reductase: A4V01_17360.
Step 3: (3R)-3-Hydroxybutanoyl-[acyl-carrier protein] <=> But-2-enoyl-[acyl-carrier protein]. (3R)-3-Hydroxybutanoyl-[acyl-carrier protein] <=> But-2-enoyl-[acyl-carrier protein] + H2O (R04428, EC 4.2.1.59). Catalysed by 3-hydroxyacyl-[acyl-carrier-protein] dehydratase: A4V01_17350.
Step 4: But-2-enoyl-[acyl-carrier protein] <=> Butyryl-[acp]. Butyryl-[acp] + NAD+ <=> But-2-enoyl-[acyl-carrier protein] + NADH + H+ (R04429, EC 1.3.1.9). Catalysed by enoyl-[acyl-carrier protein] reductase II: A4V01_17375.
Step 5: Butyryl-[acp] + Malonyl-[acyl-carrier protein] <=> 3-Oxohexanoyl-[acp]. Butyryl-[acp] + Malonyl-[acyl-carrier protein] <=> 3-Oxohexanoyl-[acp] + CO2 + Acyl-carrier protein (R04952, EC 2.3.1.179). Catalysed by 3-oxoacyl-[acyl-carrier-protein] synthase II: A4V01_17355.
Step 6: 3-Oxohexanoyl-[acp] <=> (3R)-3-Hydroxyhexanoyl-[acyl-carrier protein]. (3R)-3-Hydroxyhexanoyl-[acyl-carrier protein] + NADP+ <=> 3-Oxohexanoyl-[acp] + NADPH + H+ (R04953, EC 1.1.1.100). Catalysed by 3-oxoacyl-[acyl-carrier protein] reductase: A4V01_17360.
Step 7: (3R)-3-Hydroxyhexanoyl-[acyl-carrier protein] <=> trans-Hex-2-enoyl-[acp]. (3R)-3-Hydroxyhexanoyl-[acyl-carrier protein] <=> trans-Hex-2-enoyl-[acp] + H2O (R04954, EC 4.2.1.59). Catalysed by 3-hydroxyacyl-[acyl-carrier-protein] dehydratase: A4V01_17350.
Step 8: trans-Hex-2-enoyl-[acp] <=> Hexanoyl-[acp]. Hexanoyl-[acp] + NAD+ <=> trans-Hex-2-enoyl-[acp] + NADH + H+ (R04955, EC 1.3.1.9). Catalysed by enoyl-[acyl-carrier protein] reductase II: A4V01_17375.
Step 9: Hexanoyl-[acp] + Malonyl-[acyl-carrier protein] <=> 3-Oxooctanoyl-[acp]. Hexanoyl-[acp] + Malonyl-[acyl-carrier protein] <=> 3-Oxooctanoyl-[acp] + CO2 + Acyl-carrier protein (R04957, EC 2.3.1.179). Catalysed by 3-oxoacyl-[acyl-carrier-protein] synthase II: A4V01_17355.
Step 10: 3-Oxooctanoyl-[acp] <=> (3R)-3-Hydroxyoctanoyl-[acyl-carrier protein]. (3R)-3-Hydroxyoctanoyl-[acyl-carrier protein] + NADP+ <=> 3-Oxooctanoyl-[acp] + NADPH + H+ (R04536, EC 1.1.1.100). Catalysed by 3-oxoacyl-[acyl-carrier protein] reductase: A4V01_17360.
Step 11: (3R)-3-Hydroxyoctanoyl-[acyl-carrier protein] <=> trans-Oct-2-enoyl-[acp]. (3R)-3-Hydroxyoctanoyl-[acyl-carrier protein] <=> trans-Oct-2-enoyl-[acp] + H2O (R04537, EC 4.2.1.59). Catalysed by 3-hydroxyacyl-[acyl-carrier-protein] dehydratase: A4V01_17350.
Step 12: trans-Oct-2-enoyl-[acp] <=> Octanoyl-[acp]. Octanoyl-[acp] + NAD+ <=> trans-Oct-2-enoyl-[acp] + NADH + H+ (R04958, EC 1.3.1.9). Catalysed by enoyl-[acyl-carrier protein] reductase II: A4V01_17375.
Step 13: Octanoyl-[acp] + Malonyl-[acyl-carrier protein] <=> 3-Oxodecanoyl-[acp]. Octanoyl-[acp] + Malonyl-[acyl-carrier protein] <=> 3-Oxodecanoyl-[acp] + CO2 + Acyl-carrier protein (R04960, EC 2.3.1.179). Catalysed by 3-oxoacyl-[acyl-carrier-protein] synthase II: A4V01_17355.
Step 14: 3-Oxodecanoyl-[acp] <=> (3R)-3-Hydroxydecanoyl-[acyl-carrier protein]. (3R)-3-Hydroxydecanoyl-[acyl-carrier protein] + NADP+ <=> 3-Oxodecanoyl-[acp] + NADPH (R04534, EC 1.1.1.100). Catalysed by 3-oxoacyl-[acyl-carrier protein] reductase: A4V01_17360.
Step 15: (3R)-3-Hydroxydecanoyl-[acyl-carrier protein] <=> trans-Dec-2-enoyl-[acp]. (3R)-3-Hydroxydecanoyl-[acyl-carrier protein] <=> trans-Dec-2-enoyl-[acp] + H2O (R04535, EC 4.2.1.59). Catalysed by 3-hydroxyacyl-[acyl-carrier-protein] dehydratase: A4V01_17350.
Step 16: trans-Dec-2-enoyl-[acp] <=> Decanoyl-[acp]. Decanoyl-[acp] + NAD+ <=> trans-Dec-2-enoyl-[acp] + NADH + H+ (R04961, EC 1.3.1.9). Catalysed by enoyl-[acyl-carrier protein] reductase II: A4V01_17375.
Step 17: Decanoyl-[acp] + Malonyl-[acyl-carrier protein] <=> 3-Oxododecanoyl-[acp]. Decanoyl-[acp] + Malonyl-[acyl-carrier protein] <=> 3-Oxododecanoyl-[acp] + CO2 + Acyl-carrier protein (R04963, EC 2.3.1.179). Catalysed by 3-oxoacyl-[acyl-carrier-protein] synthase II: A4V01_17355.
Step 18: 3-Oxododecanoyl-[acp] <=> (3R)-3-Hydroxydodecanoyl-[acyl-carrier protein]. (3R)-3-Hydroxydodecanoyl-[acyl-carrier protein] + NADP+ <=> 3-Oxododecanoyl-[acp] + NADPH + H+ (R04964, EC 1.1.1.100). Catalysed by 3-oxoacyl-[acyl-carrier protein] reductase: A4V01_17360.
Step 19: (3R)-3-Hydroxydodecanoyl-[acyl-carrier protein] <=> trans-Dodec-2-enoyl-[acp]. (3R)-3-Hydroxydodecanoyl-[acyl-carrier protein] <=> trans-Dodec-2-enoyl-[acp] + H2O (R04965, EC 4.2.1.59). Catalysed by 3-hydroxyacyl-[acyl-carrier-protein] dehydratase: A4V01_17350.
Step 20: trans-Dodec-2-enoyl-[acp] <=> Dodecanoyl-[acyl-carrier protein]. Dodecanoyl-[acyl-carrier protein] + NAD+ <=> trans-Dodec-2-enoyl-[acp] + NADH + H+ (R04724, EC 1.3.1.9). Catalysed by enoyl-[acyl-carrier protein] reductase II: A4V01_17375.
Step 21: Dodecanoyl-[acyl-carrier protein] + Malonyl-[acyl-carrier protein] <=> 3-Oxotetradecanoyl-[acp]. Dodecanoyl-[acyl-carrier protein] + Malonyl-[acyl-carrier protein] <=> 3-Oxotetradecanoyl-[acp] + CO2 + Acyl-carrier protein (R04726, EC 2.3.1.179). Catalysed by 3-oxoacyl-[acyl-carrier-protein] synthase II: A4V01_17355.
Step 22: 3-Oxotetradecanoyl-[acp] <=> (3R)-3-Hydroxytetradecanoyl-[acyl-carrier protein]. (3R)-3-Hydroxytetradecanoyl-[acyl-carrier protein] + NADP+ <=> 3-Oxotetradecanoyl-[acp] + NADPH + H+ (R04566, EC 1.1.1.100). Catalysed by 3-oxoacyl-[acyl-carrier protein] reductase: A4V01_17360.
Step 23: (3R)-3-Hydroxytetradecanoyl-[acyl-carrier protein] <=> trans-Tetradec-2-enoyl-[acp]. (3R)-3-Hydroxytetradecanoyl-[acyl-carrier protein] <=> trans-Tetradec-2-enoyl-[acp] + H2O (R04568, EC 4.2.1.59). Catalysed by 3-hydroxyacyl-[acyl-carrier-protein] dehydratase: A4V01_17350.
Step 24: trans-Tetradec-2-enoyl-[acp] <=> Tetradecanoyl-[acp]. Tetradecanoyl-[acp] + NAD+ <=> trans-Tetradec-2-enoyl-[acp] + NADH + H+ (R04966, EC 1.3.1.9). Catalysed by enoyl-[acyl-carrier protein] reductase II: A4V01_17375.
Step 25: Tetradecanoyl-[acp] + Malonyl-[acyl-carrier protein] <=> 3-Oxohexadecanoyl-[acp]. Tetradecanoyl-[acp] + Malonyl-[acyl-carrier protein] <=> 3-Oxohexadecanoyl-[acp] + CO2 + Acyl-carrier protein (R04968, EC 2.3.1.179). Catalysed by 3-oxoacyl-[acyl-carrier-protein] synthase II: A4V01_17355.
Step 26: 3-Oxohexadecanoyl-[acp] <=> (3R)-3-Hydroxypalmitoyl-[acyl-carrier protein]. (3R)-3-Hydroxypalmitoyl-[acyl-carrier protein] + NADP+ <=> 3-Oxohexadecanoyl-[acp] + NADPH + H+ (R04543, EC 1.1.1.100). Catalysed by 3-oxoacyl-[acyl-carrier protein] reductase: A4V01_17360.
Step 27: (3R)-3-Hydroxypalmitoyl-[acyl-carrier protein] <=> trans-Hexadec-2-enoyl-[acp]. (3R)-3-Hydroxypalmitoyl-[acyl-carrier protein] <=> trans-Hexadec-2-enoyl-[acp] + H2O (R04544, EC 4.2.1.59). Catalysed by 3-hydroxyacyl-[acyl-carrier-protein] dehydratase: A4V01_17350.
Step 28: trans-Hexadec-2-enoyl-[acp] <=> Hexadecanoyl-[acp]. Hexadecanoyl-[acp] + NAD+ <=> trans-Hexadec-2-enoyl-[acp] + NADH + H+ (R04969, EC 1.3.1.9). Catalysed by enoyl-[acyl-carrier protein] reductase II: A4V01_17375.

Reaction sequence 2:
Step 1: beta-D-Glucose 6-phosphate <=> D-Glucono-1,5-lactone 6-phosphate. beta-D-Glucose 6-phosphate + NADP+ <=> D-Glucono-1,5-lactone 6-phosphate + NADPH + H+ (R02736, EC 1.1.1.363, 1.1.1.49). Catalysed by glucose-6-phosphate 1-dehydrogenase: A4V01_17620. Alternatively: beta-D-Glucose 6-phosphate + NAD+ <=> D-Glucono-1,5-lactone 6-phosphate + NADH + H+ (R10907, EC 1.1.1.363). Catalysed by glucose-6-phosphate 1-dehydrogenase: A4V01_17620.
Step 2: D-Glucono-1,5-lactone 6-phosphate <=> 6-Phospho-D-gluconate. D-Glucono-1,5-lactone 6-phosphate + H2O <=> 6-Phospho-D-gluconate (R02035, EC 3.1.1.31). Catalysed by 6-phosphogluconolactonase: A4V01_17630.
Step 3: 6-Phospho-D-gluconate <=> D-Ribulose 5-phosphate. 6-Phospho-D-gluconate + NADP+ <=> D-Ribulose 5-phosphate + CO2 + NADPH + H+ (R01528, EC 1.1.1.44). Catalysed by 6-phosphogluconate dehydrogenase: A4V01_17625, A4V01_21585, A4V01_21700. Alternatively: 6-Phospho-D-gluconate + NAD+ <=> D-Ribulose 5-phosphate + CO2 + NADH + H+ (R10221, EC 1.1.1.343). Catalysed by 6-phosphogluconate dehydrogenase: A4V01_17625, A4V01_21585, A4V01_21700.
Step 4: D-Ribulose 5-phosphate <=> D-Xylulose 5-phosphate (R01529, EC 5.1.3.1). Catalysed by ribulose-phosphate 3-epimerase: A4V01_00570, A4V01_01300, A4V01_01940, A4V01_04865, A4V01_04870, A4V01_08935, A4V01_21770.
Step 5: From the product of step 3: D-Ribulose 5-phosphate <=> D-Ribose 5-phosphate. D-Ribose 5-phosphate <=> D-Ribulose 5-phosphate (R01056, EC 5.3.1.6). Catalysed by ribose 5-phosphate isomerase A: A4V01_17615, A4V01_19235; ribose 5-phosphate isomerase B: A4V01_02925, A4V01_18835.
Step 6: D-Ribose 5-phosphate + D-Xylulose 5-phosphate <=> Sedoheptulose 7-phosphate + D-Glyceraldehyde 3-phosphate. Sedoheptulose 7-phosphate + D-Glyceraldehyde 3-phosphate <=> D-Ribose 5-phosphate + D-Xylulose 5-phosphate (R01641, EC 2.2.1.1). Catalysed by transketolase: A4V01_03270, A4V01_03275, A4V01_05830, A4V01_05835, A4V01_07715, A4V01_07720.
Step 7: Sedoheptulose 7-phosphate + D-Glyceraldehyde 3-phosphate <=> D-Erythrose 4-phosphate + D-Fructose 6-phosphate (R08575, EC 2.2.1.2). Catalysed by transaldolase: A4V01_03555, A4V01_06245.
Step 8: D-Erythrose 4-phosphate + D-Xylulose 5-phosphate <=> D-Fructose 6-phosphate + D-Glyceraldehyde 3-phosphate. D-Fructose 6-phosphate + D-Glyceraldehyde 3-phosphate <=> D-Erythrose 4-phosphate + D-Xylulose 5-phosphate (R01067, EC 2.2.1.1). Catalysed by transketolase: A4V01_03270, A4V01_03275, A4V01_05830, A4V01_05835, A4V01_07715, A4V01_07720.
Step 9: D-Fructose 6-phosphate <=> alpha-D-Glucose 6-phosphate. alpha-D-Glucose 6-phosphate <=> D-Fructose 6-phosphate (R13199, EC 5.3.1.9). Catalysed by glucose-6-phosphate isomerase: A4V01_09115; glucose-6-phosphate isomerase, archaeal: A4V01_19340, A4V01_19345.
Step 10: alpha-D-Glucose 6-phosphate <=> beta-D-Glucose 6-phosphate (R02739, EC 5.3.1.9). Catalysed by glucose-6-phosphate isomerase: A4V01_09115; glucose-6-phosphate isomerase, archaeal: A4V01_19340, A4V01_19345.

Reaction sequence 3:
Step 1: Pyruvate <=> (S)-2-Acetolactate. (S)-2-Acetolactate + CO2 <=> 2 Pyruvate (R00226, EC 2.2.1.6). Catalysed by acetolactate synthase I/II/III large subunit: A4V01_00535, A4V01_10660; acetolactate synthase I/III small subunit: A4V01_00530, A4V01_10665.
Step 2: (S)-2-Acetolactate <=> 3-Hydroxy-3-methyl-2-oxobutanoic acid (R05071, EC 1.1.1.86). Catalysed by ketol-acid reductoisomerase: A4V01_10670.
Step 3: 3-Hydroxy-3-methyl-2-oxobutanoic acid => (R)-2,3-Dihydroxy-3-methylbutanoate. (R)-2,3-Dihydroxy-3-methylbutanoate + NADP+ <=> 3-Hydroxy-3-methyl-2-oxobutanoic acid + NADPH + H+ (R04440, EC 1.1.1.86). Catalysed by ketol-acid reductoisomerase: A4V01_10670.
* Alternative to steps 2-3: (S)-2-Acetolactate => (R)-2,3-Dihydroxy-3-methylbutanoate. (R)-2,3-Dihydroxy-3-methylbutanoate + NADP+ <=> (S)-2-Acetolactate + NADPH + H+ (R04439, EC 1.1.1.86). Catalysed by ketol-acid reductoisomerase: A4V01_10670.
Step 4: (R)-2,3-Dihydroxy-3-methylbutanoate <=> 3-Methyl-2-oxobutanoic acid. (R)-2,3-Dihydroxy-3-methylbutanoate <=> 3-Methyl-2-oxobutanoic acid + H2O (R04441, EC 4.2.1.9). Catalysed by dihydroxy-acid dehydratase: A4V01_10675.
Step 5: 3-Methyl-2-oxobutanoic acid <=> L-Valine. L-Valine + 2-Oxoglutarate <=> 3-Methyl-2-oxobutanoic acid + L-Glutamate (R01214, EC 2.6.1.42). Catalysed by branched-chain amino acid aminotransferase: A4V01_09595.
Step 6: New starting compound: 2-Oxobutanoate <=> (S)-2-Aceto-2-hydroxybutanoate. Pyruvate + 2-Oxobutanoate <=> (S)-2-Aceto-2-hydroxybutanoate + CO2 (R08648, EC 2.2.1.6). Catalysed by acetolactate synthase I/II/III large subunit: A4V01_00535, A4V01_10660; acetolactate synthase I/III small subunit: A4V01_00530, A4V01_10665.
Step 7: (S)-2-Aceto-2-hydroxybutanoate <=> (R)-3-Hydroxy-3-methyl-2-oxopentanoate (R05069, EC 1.1.1.86). Catalysed by ketol-acid reductoisomerase: A4V01_10670.
Step 8: (R)-3-Hydroxy-3-methyl-2-oxopentanoate => (R)-2,3-Dihydroxy-3-methylpentanoate. (R)-2,3-Dihydroxy-3-methylpentanoate + NADP+ <=> (R)-3-Hydroxy-3-methyl-2-oxopentanoate + NADPH + H+ (R05068, EC 1.1.1.86). Catalysed by ketol-acid reductoisomerase: A4V01_10670.
Step 9: (R)-2,3-Dihydroxy-3-methylpentanoate <=> (S)-3-Methyl-2-oxopentanoic acid. (R)-2,3-Dihydroxy-3-methylpentanoate <=> (S)-3-Methyl-2-oxopentanoic acid + H2O (R05070, EC 4.2.1.9). Catalysed by dihydroxy-acid dehydratase: A4V01_10675.
Step 10: (S)-3-Methyl-2-oxopentanoic acid <=> L-Isoleucine. L-Isoleucine + 2-Oxoglutarate <=> (S)-3-Methyl-2-oxopentanoic acid + L-Glutamate (R02199, EC 2.6.1.42). Catalysed by branched-chain amino acid aminotransferase: A4V01_09595.

Reaction sequence 4:
Step 1: 5-Phospho-alpha-D-ribose 1-diphosphate <=> 1-(5-Phospho-D-ribosyl)-ATP. 1-(5-Phospho-D-ribosyl)-ATP + Diphosphate <=> ATP + 5-Phospho-alpha-D-ribose 1-diphosphate (R01071, EC 2.4.2.17). Catalysed by ATP phosphoribosyltransferase: A4V01_07240; ATP phosphoribosyltransferase regulatory subunit: A4V01_07235.
Step 2: 1-(5-Phospho-D-ribosyl)-ATP <=> Phosphoribosyl-AMP. 1-(5-Phospho-D-ribosyl)-ATP + H2O <=> Phosphoribosyl-AMP + Diphosphate (R04035, EC 3.6.1.31). Catalysed by phosphoribosyl-ATP pyrophosphohydrolase: A4V01_07280.
Step 3: Phosphoribosyl-AMP <=> 5-(5-Phospho-D-ribosylaminoformimino)-1-(5-phosphoribosyl)-imidazole-4-carboxamide. Phosphoribosyl-AMP + H2O <=> 5-(5-Phospho-D-ribosylaminoformimino)-1-(5-phosphoribosyl)-imidazole-4-carboxamide (R04037, EC 3.5.4.19). Catalysed by phosphoribosyl-AMP cyclohydrolase: A4V01_07275.
Step 4: 5-(5-Phospho-D-ribosylaminoformimino)-1-(5-phosphoribosyl)-imidazole-4-carboxamide <=> N-(5'-Phospho-D-1'-ribulosylformimino)-5-amino-1-(5''-phospho-D-ribosyl)-4-imidazolecarboxamide (R04640, EC 5.3.1.16). Catalysed by phosphoribosylformimino-5-aminoimidazole carboxamide ribotide isomerase: A4V01_07265.
Step 5: N-(5'-Phospho-D-1'-ribulosylformimino)-5-amino-1-(5''-phospho-D-ribosyl)-4-imidazolecarboxamide <=> D-erythro-1-(Imidazol-4-yl)glycerol 3-phosphate. N-(5'-Phospho-D-1'-ribulosylformimino)-5-amino-1-(5''-phospho-D-ribosyl)-4-imidazolecarboxamide + L-Glutamine <=> D-erythro-1-(Imidazol-4-yl)glycerol 3-phosphate + 1-(5'-Phosphoribosyl)-5-amino-4-imidazolecarboxamide + L-Glutamate (R04558, EC 4.3.2.10). Catalysed by imidazole glycerol-phosphate synthase subunit HisF: A4V01_07270; imidazole glycerol-phosphate synthase subunit HisH: A4V01_07260.
Step 6: D-erythro-1-(Imidazol-4-yl)glycerol 3-phosphate <=> 3-(Imidazol-4-yl)-2-oxopropyl phosphate. D-erythro-1-(Imidazol-4-yl)glycerol 3-phosphate <=> 3-(Imidazol-4-yl)-2-oxopropyl phosphate + H2O (R03457, EC 4.2.1.19). Catalysed by imidazoleglycerol-phosphate dehydratase: hisB (A4V01_07255).
Step 7: 3-(Imidazol-4-yl)-2-oxopropyl phosphate <=> L-Histidinol phosphate. L-Histidinol phosphate + 2-Oxoglutarate <=> 3-(Imidazol-4-yl)-2-oxopropyl phosphate + L-Glutamate (R03243, EC 2.6.1.9). Catalysed by histidinol-phosphate aminotransferase: A4V01_07250.
Step 8: L-Histidinol phosphate <=> L-Histidinol. L-Histidinol phosphate + H2O <=> L-Histidinol + Orthophosphate (R03013, EC 3.1.3.15). Catalysed by histidinol-phosphatase (PHP family): A4V01_02300, A4V01_06665, A4V01_08590, A4V01_09895, A4V01_20265.
Step 9: L-Histidinol <=> L-Histidinal. L-Histidinol + NAD+ <=> L-Histidinal + NADH + H+ (R03012, EC 1.1.1.23). Catalysed by histidinol dehydrogenase: A4V01_07245.
Step 10: L-Histidinal <=> L-Histidine. L-Histidinal + H2O + NAD+ <=> L-Histidine + NADH + H+ (R01163, EC 1.1.1.23). Catalysed by histidinol dehydrogenase: A4V01_07245.

Reaction sequence 5:
Step 1: alpha-D-Glucose <=> alpha-D-Glucose 6-phosphate. ATP + alpha-D-Glucose <=> ADP + alpha-D-Glucose 6-phosphate (R01786, EC 2.7.1.2). Catalysed by glucokinase: A4V01_01050, A4V01_10040.
Step 2: alpha-D-Glucose 6-phosphate <=> D-Fructose 6-phosphate. Reaction R13199 (A4V01_09115, A4V01_19340, A4V01_19345), as in step 9 of reaction sequence 2.
Step 3: D-Fructose 6-phosphate <=> D-Fructose 1,6-bisphosphate. ATP + D-Fructose 6-phosphate <=> ADP + D-Fructose 1,6-bisphosphate (R00756, EC 2.7.1.11). Catalysed by 6-phosphofructokinase 1: A4V01_09990; ATP-dependent phosphofructokinase / diphosphate-dependent phosphofructokinase: A4V01_06855.
Step 4: D-Fructose 1,6-bisphosphate <=> Glycerone phosphate + D-Glyceraldehyde 3-phosphate (R01068, EC 4.1.2.13). Catalysed by fructose-bisphosphate aldolase, class I: A4V01_14855; fructose-bisphosphate aldolase, class II: A4V01_00610, A4V01_01020, A4V01_01025, A4V01_01210, A4V01_01325, A4V01_01995, A4V01_03235, A4V01_04780, A4V01_05120, A4V01_05175, A4V01_05820, A4V01_09740, A4V01_17895, A4V01_18860.
Step 5: Glycerone phosphate <=> D-Glyceraldehyde 3-phosphate. D-Glyceraldehyde 3-phosphate <=> Glycerone phosphate (R01015, EC 5.3.1.1). Catalysed by triosephosphate isomerase (TIM): A4V01_04920.
Step 6: D-Glyceraldehyde 3-phosphate <=> 3-Phospho-D-glyceroyl phosphate. D-Glyceraldehyde 3-phosphate + Orthophosphate + NAD+ <=> 3-Phospho-D-glyceroyl phosphate + NADH + H+ (R01061, EC 1.2.1.12). Catalysed by glyceraldehyde 3-phosphate dehydrogenase (phosphorylating): A4V01_20675.
Step 7: 3-Phospho-D-glyceroyl phosphate <=> 3-Phospho-D-glycerate. ATP + 3-Phospho-D-glycerate <=> ADP + 3-Phospho-D-glyceroyl phosphate (R01512, EC 2.7.2.3). Catalysed by phosphoglycerate kinase: A4V01_04915.
Step 8: 3-Phospho-D-glycerate <=> 2-Phospho-D-glycerate. 2-Phospho-D-glycerate <=> 3-Phospho-D-glycerate (R01518, EC 5.4.2.11, 5.4.2.12). Catalysed by 2,3-bisphosphoglycerate-dependent phosphoglycerate mutase: gpmA (A4V01_09300); 2,3-bisphosphoglycerate-independent phosphoglycerate mutase: A4V01_01090.
Step 9: 2-Phospho-D-glycerate <=> Phosphoenolpyruvate. 2-Phospho-D-glycerate <=> Phosphoenolpyruvate + H2O (R00658, EC 4.2.1.11). Catalysed by enolase 1/2/3: A4V01_20615.
Step 10: Phosphoenolpyruvate <=> Pyruvate. ATP + Pyruvate <=> ADP + Phosphoenolpyruvate (R00200, EC 2.7.1.40). Catalysed by pyruvate kinase: A4V01_09995, A4V01_12110.

Reaction sequence 6:
Step 1: GTP <=> 2,5-Diamino-6-(5-phospho-D-ribosylamino)pyrimidin-4(3H)-one. GTP + 4 H2O <=> Formate + 2,5-Diamino-6-(5-phospho-D-ribosylamino)pyrimidin-4(3H)-one + 2 Orthophosphate (R00425, EC 3.5.4.25). Catalysed by 3,4-dihydroxy 2-butanone 4-phosphate synthase / GTP cyclohydrolase II: A4V01_17220.
Step 2: 2,5-Diamino-6-(5-phospho-D-ribosylamino)pyrimidin-4(3H)-one <=> 5-Amino-6-(5'-phosphoribosylamino)uracil. 2,5-Diamino-6-(5-phospho-D-ribosylamino)pyrimidin-4(3H)-one + H2O <=> 5-Amino-6-(5'-phosphoribosylamino)uracil + Ammonia (R03459, EC 3.5.4.26). Catalysed by diaminohydroxyphosphoribosylaminopyrimidine deaminase / 5-amino-6-(5-phosphoribosylamino)uracil reductase: A4V01_17210.
Step 3: 5-Amino-6-(5'-phosphoribosylamino)uracil <=> 5-Amino-6-(5'-phospho-D-ribitylamino)uracil. 5-Amino-6-(5'-phospho-D-ribitylamino)uracil + NADP+ <=> 5-Amino-6-(5'-phosphoribosylamino)uracil + NADPH + H+ (R03458, EC 1.1.1.193). Catalysed by diaminohydroxyphosphoribosylaminopyrimidine deaminase / 5-amino-6-(5-phosphoribosylamino)uracil reductase: A4V01_17210.
Step 4: 5-Amino-6-(5'-phospho-D-ribitylamino)uracil <=> 5-Amino-6-(1-D-ribitylamino)uracil. 5-Amino-6-(5'-phospho-D-ribitylamino)uracil + H2O <=> 5-Amino-6-(1-D-ribitylamino)uracil + Orthophosphate (R07280, EC 3.1.3.104). Catalysed by 5-amino-6-(5-phospho-D-ribitylamino)uracil phosphatase: A4V01_06545.
Step 5: New starting compound: D-Ribulose 5-phosphate <=> L-3,4-Dihydroxybutan-2-one 4-phosphate. D-Ribulose 5-phosphate <=> L-3,4-Dihydroxybutan-2-one 4-phosphate + Formate (R07281, EC 4.1.99.12). Catalysed by 3,4-dihydroxy 2-butanone 4-phosphate synthase / GTP cyclohydrolase II: A4V01_17220.
Step 6: 5-Amino-6-(1-D-ribitylamino)uracil + L-3,4-Dihydroxybutan-2-one 4-phosphate <=> 6,7-Dimethyl-8-(D-ribityl)lumazine. 5-Amino-6-(1-D-ribitylamino)uracil + L-3,4-Dihydroxybutan-2-one 4-phosphate <=> 6,7-Dimethyl-8-(D-ribityl)lumazine + 2 H2O + Orthophosphate (R04457, EC 2.5.1.78). Catalysed by 6,7-dimethyl-8-ribityllumazine synthase: A4V01_17225.
Step 7: 6,7-Dimethyl-8-(D-ribityl)lumazine <=> Riboflavin. 2 6,7-Dimethyl-8-(D-ribityl)lumazine <=> Riboflavin + 5-Amino-6-(1-D-ribitylamino)uracil (R00066, EC 2.5.1.9). Catalysed by riboflavin synthase: A4V01_17215.
Step 8: Riboflavin <=> FMN. ATP + Riboflavin <=> ADP + FMN (R00549, EC 2.7.1.26). Catalysed by riboflavin kinase / FMN adenylyltransferase: A4V01_12260.
Step 9: FMN <=> FAD. ATP + FMN <=> Diphosphate + FAD (R00161, EC 2.7.7.2). Catalysed by riboflavin kinase / FMN adenylyltransferase: A4V01_12260.

Reaction sequence 7:
Step 1: L-Aspartate <=> 4-Phospho-L-aspartate. ATP + L-Aspartate <=> ADP + 4-Phospho-L-aspartate (R00480, EC 2.7.2.4). Catalysed by aspartate kinase: A4V01_03700, A4V01_06765, A4V01_19075.
Step 2: 4-Phospho-L-aspartate <=> L-Aspartate 4-semialdehyde. L-Aspartate 4-semialdehyde + Orthophosphate + NADP+ <=> 4-Phospho-L-aspartate + NADPH + H+ (R02291, EC 1.2.1.11). Catalysed by aspartate-semialdehyde dehydrogenase: A4V01_19080.
Step 3: L-Aspartate 4-semialdehyde <=> (2S,4S)-4-Hydroxy-2,3,4,5-tetrahydrodipicolinate. L-Aspartate 4-semialdehyde + Pyruvate <=> (2S,4S)-4-Hydroxy-2,3,4,5-tetrahydrodipicolinate + H2O (R10147, EC 4.3.3.7). Catalysed by 4-hydroxy-tetrahydrodipicolinate synthase: A4V01_00835, A4V01_02645, A4V01_02695, A4V01_03690, A4V01_11975.
Step 4: (2S,4S)-4-Hydroxy-2,3,4,5-tetrahydrodipicolinate <=> 2,3,4,5-Tetrahydrodipicolinate. 2,3,4,5-Tetrahydrodipicolinate + NAD+ + H2O <=> (2S,4S)-4-Hydroxy-2,3,4,5-tetrahydrodipicolinate + NADH + H+ (R04198, EC 1.17.1.8). Catalysed by 4-hydroxy-tetrahydrodipicolinate reductase: A4V01_03685. Alternatively: 2,3,4,5-Tetrahydrodipicolinate + NADP+ + H2O <=> (2S,4S)-4-Hydroxy-2,3,4,5-tetrahydrodipicolinate + NADPH + H+ (R04199, EC 1.17.1.8). Catalysed by 4-hydroxy-tetrahydrodipicolinate reductase: A4V01_03685.
Step 5: 2,3,4,5-Tetrahydrodipicolinate <=> LL-2,6-Diaminoheptanedioate. LL-2,6-Diaminoheptanedioate + 2-Oxoglutarate <=> 2,3,4,5-Tetrahydrodipicolinate + L-Glutamate + H2O (R07613, EC 2.6.1.83). Catalysed by LL-diaminopimelate aminotransferase: A4V01_07460.
Step 6: LL-2,6-Diaminoheptanedioate <=> meso-2,6-Diaminoheptanedioate (R02735, EC 5.1.1.7). Catalysed by diaminopimelate epimerase: A4V01_03695.
Step 7: meso-2,6-Diaminoheptanedioate <=> L-Lysine. meso-2,6-Diaminoheptanedioate <=> L-Lysine + CO2 (R00451, EC 4.1.1.20). Catalysed by diaminopimelate decarboxylase: A4V01_03705.

Reaction sequence 8:
Step 1: ADP <=> dADP. dADP + Thioredoxin disulfide + H2O <=> Thioredoxin + ADP (R02017, EC 1.17.4.1). Catalysed by ribonucleoside-diphosphate reductase alpha chain: A4V01_17815; ribonucleoside-diphosphate reductase beta chain: A4V01_17810.
Step 2: dADP <=> dATP. ATP + dADP <=> ADP + dATP (R01137, EC 2.7.4.6). Catalysed by nucleoside-diphosphate kinase: A4V01_18695.
Step 3: New starting compound: GDP <=> dGDP. dGDP + Thioredoxin disulfide + H2O <=> GDP + Thioredoxin (R02019, EC 1.17.4.1). Catalysed by ribonucleoside-diphosphate reductase alpha chain: A4V01_17815; ribonucleoside-diphosphate reductase beta chain: A4V01_17810.
Step 4: dGDP <=> dGTP. ATP + dGDP <=> ADP + dGTP (R01857, EC 2.7.4.6). Catalysed by nucleoside-diphosphate kinase: A4V01_18695.
Step 5: New starting compound: CDP <=> dCDP. dCDP + Thioredoxin disulfide + H2O <=> Thioredoxin + CDP (R02024, EC 1.17.4.1). Catalysed by ribonucleoside-diphosphate reductase alpha chain: A4V01_17815; ribonucleoside-diphosphate reductase beta chain: A4V01_17810.
Step 6: dCDP <=> dCTP. ATP + dCDP <=> ADP + dCTP (R02326, EC 2.7.4.6). Catalysed by nucleoside-diphosphate kinase: A4V01_18695.
Step 7: New starting compound: UDP <=> dUDP. dUDP + Thioredoxin disulfide + H2O <=> Thioredoxin + UDP (R02018, EC 1.17.4.1). Catalysed by ribonucleoside-diphosphate reductase alpha chain: A4V01_17815; ribonucleoside-diphosphate reductase beta chain: A4V01_17810.
Step 8: dUDP <=> dUTP. ATP + dUDP <=> ADP + dUTP (R02331, EC 2.7.4.6). Catalysed by nucleoside-diphosphate kinase: A4V01_18695.

Reaction sequence 9:
Step 1: D-Fructose 6-phosphate <=> D-Glucosamine 6-phosphate. L-Glutamine + D-Fructose 6-phosphate <=> L-Glutamate + D-Glucosamine 6-phosphate (R00768, EC 2.6.1.16). Catalysed by glutamine---fructose-6-phosphate transaminase (isomerizing): A4V01_00575, A4V01_04960.
Step 2: D-Glucosamine 6-phosphate <=> alpha-D-Glucosamine 1-phosphate. alpha-D-Glucosamine 1-phosphate <=> D-Glucosamine 6-phosphate (R02060, EC 5.4.2.10). Catalysed by phosphoglucosamine mutase: A4V01_18025.
Step 3: alpha-D-Glucosamine 1-phosphate <=> N-Acetyl-alpha-D-glucosamine 1-phosphate. Acetyl-CoA + alpha-D-Glucosamine 1-phosphate <=> CoA + N-Acetyl-alpha-D-glucosamine 1-phosphate (R05332, EC 2.3.1.157). Catalysed by bifunctional UDP-N-acetylglucosamine pyrophosphorylase / glucosamine-1-phosphate N-acetyltransferase: A4V01_02380.
Step 4: N-Acetyl-alpha-D-glucosamine 1-phosphate <=> UDP-N-acetyl-alpha-D-glucosamine. UTP + N-Acetyl-alpha-D-glucosamine 1-phosphate <=> Diphosphate + UDP-N-acetyl-alpha-D-glucosamine (R00416, EC 2.7.7.23). Catalysed by bifunctional UDP-N-acetylglucosamine pyrophosphorylase / glucosamine-1-phosphate N-acetyltransferase: A4V01_02380.
Step 5: UDP-N-acetyl-alpha-D-glucosamine <=> UDP-N-acetyl-3-(1-carboxyvinyl)-D-glucosamine. Phosphoenolpyruvate + UDP-N-acetyl-alpha-D-glucosamine <=> UDP-N-acetyl-3-(1-carboxyvinyl)-D-glucosamine + Orthophosphate (R00660, EC 2.5.1.7). Catalysed by UDP-N-acetylglucosamine 1-carboxyvinyltransferase: A4V01_02490.
Step 6: UDP-N-acetyl-3-(1-carboxyvinyl)-D-glucosamine <=> UDP-N-acetylmuramate. UDP-N-acetylmuramate + NAD+ <=> UDP-N-acetyl-3-(1-carboxyvinyl)-D-glucosamine + NADH + H+ (R03191, EC 1.3.1.98). Catalysed by UDP-N-acetylmuramate dehydrogenase: A4V01_14815, A4V01_15240. Alternatively: UDP-N-acetylmuramate + NADP+ <=> UDP-N-acetyl-3-(1-carboxyvinyl)-D-glucosamine + NADPH + H+ (R03192, EC 1.3.1.98). Catalysed by UDP-N-acetylmuramate dehydrogenase: A4V01_14815, A4V01_15240.

Reaction sequence 10:
Step 1: L-Aspartate <=> 4-Phospho-L-aspartate. Reaction R00480 (A4V01_03700, A4V01_06765, A4V01_19075), as in step 1 of reaction sequence 7.
Step 2: 4-Phospho-L-aspartate <=> L-Aspartate 4-semialdehyde. Reaction R02291 (A4V01_19080), as in step 2 of reaction sequence 7.
Step 3: L-Aspartate 4-semialdehyde <=> L-Homoserine. L-Homoserine + NAD+ <=> L-Aspartate 4-semialdehyde + NADH + H+ (R01773, EC 1.1.1.3). Catalysed by homoserine dehydrogenase: A4V01_19070. Alternatively: L-Homoserine + NADP+ <=> L-Aspartate 4-semialdehyde + NADPH + H+ (R01775, EC 1.1.1.3). Catalysed by homoserine dehydrogenase: A4V01_19070.
Step 4: L-Homoserine <=> O-Phospho-L-homoserine. ATP + L-Homoserine <=> ADP + O-Phospho-L-homoserine (R01771, EC 2.7.1.39). Catalysed by homoserine kinase: A4V01_19060.
Step 5: O-Phospho-L-homoserine <=> L-Threonine. O-Phospho-L-homoserine + H2O <=> L-Threonine + Orthophosphate (R01466, EC 4.2.3.1). Catalysed by threonine synthase: A4V01_19065.

Reaction sequence 11:
Step 1: L-Glutamate <=> N-Acetyl-L-glutamate. Acetyl-CoA + L-Glutamate <=> CoA + N-Acetyl-L-glutamate (R00259, EC 2.3.1.1). Catalysed by glutamate N-acetyltransferase / amino-acid N-acetyltransferase: A4V01_14595.
Step 2: N-Acetyl-L-glutamate <=> N-Acetyl-L-glutamate 5-phosphate. ATP + N-Acetyl-L-glutamate <=> ADP + N-Acetyl-L-glutamate 5-phosphate (R02649, EC 2.7.2.8). Catalysed by acetylglutamate kinase: A4V01_14590.
Step 3: N-Acetyl-L-glutamate 5-phosphate <=> N-Acetyl-L-glutamate 5-semialdehyde. N-Acetyl-L-glutamate 5-semialdehyde + Orthophosphate + NADP+ <=> N-Acetyl-L-glutamate 5-phosphate + NADPH + H+ (R03443, EC 1.2.1.38). Catalysed by N-acetyl-gamma-glutamyl-phosphate reductase: A4V01_14600.
Step 4: N-Acetyl-L-glutamate 5-semialdehyde <=> N-Acetylornithine. N-Acetylornithine + 2-Oxoglutarate <=> N-Acetyl-L-glutamate 5-semialdehyde + L-Glutamate (R02283, EC 2.6.1.11). Catalysed by acetylornithine/N-succinyldiaminopimelate aminotransferase: A4V01_14585.
Step 5: N-Acetylornithine <=> L-Ornithine. N-Acetylornithine + L-Glutamate <=> L-Ornithine + N-Acetyl-L-glutamate (R02282, EC 2.3.1.35). Catalysed by glutamate N-acetyltransferase / amino-acid N-acetyltransferase: A4V01_14595.

Reaction sequence 12:
Step 1: IMP <=> Xanthosine 5'-phosphate. IMP + NAD+ + H2O <=> Xanthosine 5'-phosphate + NADH + H+ (R01130, EC 1.1.1.205). Catalysed by IMP dehydrogenase: A4V01_04890.
Step 2: Xanthosine 5'-phosphate <=> GMP. ATP + Xanthosine 5'-phosphate + Ammonia <=> AMP + Diphosphate + GMP (R01230, EC 6.3.5.2). Catalysed by GMP synthase (glutamine-hydrolysing): A4V01_07475, A4V01_10755. Alternatively: ATP + Xanthosine 5'-phosphate + L-Glutamine + H2O <=> AMP + Diphosphate + GMP + L-Glutamate (R01231, EC 6.3.5.2). Catalysed by GMP synthase (glutamine-hydrolysing): A4V01_07475, A4V01_10755.
Step 3: GMP <=> GDP. ATP + GMP <=> ADP + GDP (R00332, EC 2.7.4.8). Catalysed by guanylate kinase: A4V01_05045, A4V01_09765.
Step 4: GDP <=> GTP. ATP + GDP <=> ADP + GTP (R00330, EC 2.7.4.6). Catalysed by nucleoside-diphosphate kinase: A4V01_18695.

Reaction sequence 13:
Step 1: UMP <=> UDP. ATP + UMP <=> ADP + UDP (R00158, EC 2.7.4.22). Catalysed by uridylate kinase: A4V01_11810.
Step 2: UDP <=> UTP. ATP + UDP <=> ADP + UTP (R00156, EC 2.7.4.6). Catalysed by nucleoside-diphosphate kinase: A4V01_18695.
Step 3: UTP <=> CTP. ATP + UTP + Ammonia <=> ADP + Orthophosphate + CTP (R00571, EC 6.3.4.2). Catalysed by CTP synthase: A4V01_12370. Alternatively: ATP + UTP + L-Glutamine + H2O <=> ADP + Orthophosphate + CTP + L-Glutamate (R00573, EC 6.3.4.2). Catalysed by CTP synthase: A4V01_12370.
Step 4: CTP <=> CDP. ATP + CDP <=> ADP + CTP (R00570, EC 2.7.4.6). Catalysed by nucleoside-diphosphate kinase: A4V01_18695.

Reaction sequence 14:
Step 1: Oxaloacetate + Acetyl-CoA <=> Citrate. Citrate + CoA <=> Acetyl-CoA + H2O + Oxaloacetate (R00351, EC 2.3.3.1). Catalysed by citrate synthase: A4V01_16700.
Step 2: Citrate <=> Isocitrate. Citrate <=> cis-Aconitate + H2O (R01325, EC 4.2.1.3). Catalysed by aconitate hydratase: A4V01_16705. Then: Isocitrate <=> cis-Aconitate + H2O (R01900, EC 4.2.1.3). Catalysed by aconitate hydratase: A4V01_16705. Alternatively: Citrate <=> Isocitrate (R01324, EC 4.2.1.3). Catalysed by aconitate hydratase: A4V01_16705.
Step 3: Isocitrate <=> 2-Oxoglutarate. Isocitrate + NAD+ <=> 2-Oxoglutarate + CO2 + NADH + H+ (R00709, EC 1.1.1.41). Catalysed by isocitrate dehydrogenase (NAD+): A4V01_16695.

Reaction sequence 15:
Step 1: L-Aspartate <=> Iminoaspartate. L-Aspartate + Oxygen <=> Iminoaspartate + Hydrogen peroxide (R00481, EC 1.4.3.16). Catalysed by L-aspartate oxidase: A4V01_02560.
Step 2: Iminoaspartate <=> Quinolinate. Quinolinate + 2 H2O + Orthophosphate <=> Iminoaspartate + Glycerone phosphate (R04292, EC 2.5.1.72). Catalysed by quinolinate synthase: A4V01_02555.
Step 3: Quinolinate <=> Nicotinate D-ribonucleotide. Nicotinate D-ribonucleotide + Diphosphate + CO2 <=> Quinolinate + 5-Phospho-alpha-D-ribose 1-diphosphate (R03348, EC 2.4.2.19). Catalysed by nicotinate-nucleotide pyrophosphorylase (carboxylating): A4V01_02565.

Name of this pathway: Metabolic pathways - Erysipelotrichaceae bacterium I46
KEGG pathway erb01100
Class: Pathway map
